One subsystem of EMBL GEMs Bifidobacterium breve DSM 20213 JCM 1192, a genome-scale metabolic model of Bifidobacterium breve DSM 20213 JCM 1192: 4 reactions and 3 genes.
The model file names no subsystems; reactions are grouped by the subsystem or pathway that their identifiers have in BiGG, VMH, KEGG or MetaCyc, so a group may be only a fragment of its pathway.

- Isocitrate → Glyoxylate + Succinate in the cytosol. Isocitrate lyase (EC 4.1.3.1), no gene assigned.
- H2O + Diphosphate → H+ + 2 Phosphate in the cytosol. Inorganic diphosphatase (EC 3.6.1.1), encoded by BBBR_RS01320 or BBBR_RS07580.
- H2O + Inorganic triphosphate → H+ + Phosphate + Diphosphate in the cytosol. Inorganic triphosphatase (EC 3.6.1.25), encoded by BBBR_RS07580.
- CO2 + H2O + Phosphoenolpyruvate → H+ + Oxaloacetate + Phosphate in the cytosol. Phosphoenolpyruvate carboxylase (EC 4.1.1.31), encoded by BBBR_RS00180.

Genes: BBBR_RS01320, BBBR_RS07580, BBBR_RS00180

Subsystem: Anaplerotic Reactions